# Cardiolipin Biosynthesis CL(i-12:0/i-15:0/a-17:0/a-21:0)[rac] (PW597632)

Organism: Bos taurus
Category: Metabolic
Propagated by homology from PW412566

## Summary
Cardiolipin (CL) is an important component of the inner mitochondrial membrane where it constitutes about 20% of the total lipid composition. It is essential for the optimal function of numerous enzymes that are involved in mitochondrial energy metabolism (Wikipedia). Cardiolipin biosynthesis occurs mainly in the mitochondria, but there also exists an alternative synthesis route for CDP-diacylglycerol that takes place in the endoplasmic reticulum. This second route may supplement this pathway. All membrane-localized enzymes are coloured dark green in the image. First, dihydroxyacetone phosphate (or glycerone phosphate) from glycolysis is used by the cytosolic enzyme glycerol-3-phosphate dehydrogenase [NAD(+)] to synthesize sn-glycerol 3-phosphate. Second, the mitochondrial outer membrane enzyme glycerol-3-phosphate acyltransferase esterifies an acyl-group to the sn-1 position of sn-glycerol 3-phosphate to form 1-acyl-sn-glycerol 3-phosphate (lysophosphatidic acid or LPA). Third, the enzyme 1-acyl-sn-glycerol-3-phosphate acyltransferase converts LPA into phosphatidic acid (PA or 1,2-diacyl-sn-glycerol 3-phosphate) by esterifying an acyl-group to the sn-2 position of the glycerol backbone. PA is then transferred to the inner mitochondrial membrane to continue cardiolipin synthesis. Fourth, magnesium-dependent phosphatidate cytidylyltransferase catalyzes the conversion of PA into CDP-diacylglycerol. Fifth, CDP-diacylglycerol--glycerol-3-phosphate 3-phosphatidyltransferase synthesizes phosphatidylglycerophosphate (PGP). Sixth, phosphatidylglycerophosphatase and protein-tyrosine phosphatase dephosphorylates PGP to form phosphatidylglycerol (PG). Last, cardiolipin synthase catalyzes the synthesis of cardiolipin by transferring a phosphatidyl group from a second CDP-diacylglycerol to PG. It requires a divalent metal cation cofactor.

## Reactions among these elements
1. Dihydroxyacetone phosphate + NADH => Glycerol 3-phosphate + NAD; enzyme: Glycerol-3-phosphate dehydrogenase [NAD(+)], cytoplasmic (GPD1)
2. Isododecanoyl-CoA + Glycerol 3-phosphate => Coenzyme A + LysoPA(i-12:0/0:0); enzyme: Glycerol-3-phosphate acyltransferase
3. LysoPA(i-12:0/0:0) + Isopentadecanoyl-CoA => PA(i-12:0/i-15:0) + Coenzyme A; enzyme: 1-Acyl-sn-glycerol-3-phosphate acyltransferase epsilon
4. Cytidine triphosphate + PA(i-12:0/i-15:0) => Pyrophosphate + CDP-DG(i-12:0/i-15:0); enzyme: Phosphatidate cytidylyltransferase 2
5. CDP-DG(i-12:0/i-15:0) + Glycerol 3-phosphate => PGP(i-12:0/i-15:0) + Cytidine monophosphate; enzyme: CDP-diacylglycerol--glycerol-3-phosphate 3-phosphatidyltransferase, mitochondrial

## Proteins
Glycerol-3-phosphate dehydrogenase [NAD(+)], cytoplasmic (GPD1, Q5EA88); Glycerol-3-phosphate dehydrogenase [NAD(+)], cytoplasmic (GPD1, Q2HJE6); Phosphatidate cytidylyltransferase 2 (CDS2, A0JNC1); CDP-diacylglycerol--glycerol-3-phosphate 3-phosphatidyltransferase, mitochondrial (PGS1, Q2KJ28); Glycerol-3-phosphate acyltransferase; 1-Acyl-sn-glycerol-3-phosphate acyltransferase epsilon; Phosphatidylglycerophosphatase and protein-tyrosine phosphatase 1; Cardiolipin synthase

## Genes in the diagram
GPAM, AGPAT4, PTPMT1, CRLS1

## Metabolites
CDP-DG(a-17:0/a-21:0); CDP-DG(i-12:0/i-15:0); Coenzyme A; Cytidine monophosphate; Cytidine triphosphate; Dihydroxyacetone phosphate; Glycerol 3-phosphate; Hydrogen Ion; Isododecanoyl-CoA; Isopentadecanoyl-CoA; LysoPA(i-12:0/0:0); NAD; NADH; PA(i-12:0/i-15:0); PG(16:0/16:0); PGP(i-12:0/i-15:0); Phosphate; Pyrophosphate; Water